EMBL GEMs Silanimonas lenta DSM 16282: Folate biosynthesis
Organism: Silanimonas lenta DSM 16282
3 reactions and 1 gene.
The model file names no subsystems; reactions are grouped by the subsystem or pathway that their identifiers have in BiGG, VMH, KEGG or MetaCyc, so a group may be only a fragment of its pathway.

- Dihydroneopterin => Glycolaldehyde + 2 Amino 4 hydroxy 6 hydroxymethyl 7 8 dihydropteridine in the cytosol. Dihydroneopterin aldolase, no gene assigned.
- 4-Aminobenzoate + 2 Amino 4 hydroxy 6 hydroxymethyl 7 8 dihydropteridine => Dihydropteroate + H2O in the cytosol. Dihydropteroate synthase, encoded by WP_028770070.1.
- Chorismate + Ammonium => 4-amino-4-deoxychorismate + H2O in the cytosol. PABB (EC 2.6.1.85), no gene assigned.